Cyanoamino acid metabolism in Spirochaeta coccoides (strain ATCC BAA-1237 / DSM 17374 / SPN1)
Subsystem of Path2Models BMID000000141180, a genome-scale metabolic model of Spirochaeta coccoides (strain ATCC BAA-1237 / DSM 17374 / SPN1). It holds 8 reactions and 7 genes.
The model assigns no subsystems; reactions are grouped by the KEGG pathway of their KEGG reaction, so a group may be only a fragment of its pathway. Arrows are two-way because the pipeline did not curate directions.

- (6R)-5,10-methylenetetrahydrofolate + H2O + glycine ⇌ L-serine + (6S)-5,6,7,8-tetrahydrofolate in the intracellular. 5,10-Methylenetetrahydrofolate:glycine hydroxymethyltransferase (EC 2.1.2.1), encoded by Spico_1082 or Spico_1217. KEGG R00945.
- H2O + linamarin ⇌ beta-D-glucose + 2-hydroxy-2-methylpropanenitrile in the intracellular. RXN-5341.c (EC 3.2.1.21), encoded by Spico_0720 or Spico_0747. KEGG R10040.
- beta-D-glucose + (2R)-2-hydroxy-2-methylbutanenitrile ⇌ lotaustralin + H2O in the intracellular. RXN-9674.c (EC 3.2.1.21), encoded by Spico_0720 or Spico_0747. KEGG R10039.
- H2O + dhurrin ⇌ beta-D-glucose + (S)-4-hydroxymandelonitrile in the intracellular. RXN-9588.c (EC 3.2.1.-, 3.2.1.21), encoded by Spico_0720 or Spico_0747. KEGG R10035.
- H2O + (R)-amygdalin ⇌ (R)-prunasin + D-glucopyranose in the intracellular. amygdalin beta-glucosidase (EC 3.2.1.117, 3.2.1.21), encoded by Spico_0720 or Spico_0747. KEGG R02985.
- H2O + (R)-prunasin ⇌ mandelonitrile + D-glucopyranose in the intracellular. (R)-Prunasin beta-D-glucohydrolase (EC 3.2.1.118, 3.2.1.21), encoded by Spico_0720 or Spico_0747. KEGG R02558.
- H(+) + diphosphate(3-) + AMP + L-asparagine zwitterion ⇌ NH4(+) + ATP + L-aspartate(1-) in the intracellular. L-aspartate:ammonia ligase (AMP-forming) (EC 6.3.1.1, 6.3.5.4), encoded by Spico_1551 or Spico_0270 or Spico_1769. KEGG R00483.
- NH4(+) + L-aspartate(1-) ⇌ L-asparagine zwitterion + H2O in the intracellular. L-Asparagine amidohydrolase (EC 3.5.1.1, 3.5.1.38, 3.5.5.4), encoded by Spico_0270 or Spico_1551 or Spico_1769. KEGG R00485.

Genes: Spico_1551, Spico_0270, Spico_1769, Spico_1082, Spico_1217, Spico_0720, Spico_0747